AGORA2 Bifidobacterium animalis subsp animalis ATCC 25527, a genome-scale metabolic model of Bifidobacterium animalis subsp animalis ATCC 25527: subsystems with one or two reactions

- anthranilate + ATP <=> N-Adenylylanthranilate + Diphosphate in the cytosol. ATP:anthranilate N-adenylyltransferase, encoded by BANAN_RS01000 or WP_014697131.1.
Subsystem: Aminobenzoate degradation

- cis-beta-D-Glucosyl-2-hydroxycinnamate + H2O => cis-2-coumarate + D-glucose + H+ in the cytosol. Beta-D-Glucosyl-2-Coumarinate Glucohydrolase (EC 3.2.1.21), encoded by WP_041776929.1 or BANAN_RS00755.
Subsystem: Stilbene, coumarine and lignin synthesis

- Biuret + H2O <=> Allophanate + Ammonium in the cytosol. biuret amidohydrolase, encoded by WP_014697393.1 or BANAN_RS02600 or WP_014697621.1 or BANAN_RS03845 or WP_014698117.1 or BANAN_RS06530.
- Biuret + H2O + H+ <=> CO2 + Ammonium + Urea in the cytosol. Biuret amidohydrolase, encoded by WP_014697621.1 or BANAN_RS03845 or WP_014698117.1 or BANAN_RS06530 or BANAN_RS02600 or WP_014697393.1.
Subsystem: Atrazine degradation

- Cyanoglucoside + H2O <=> Cyanohydrin + D-glucose in the cytosol. Cyanoglycoside glucohydrolase, encoded by WP_041776929.1 or BANAN_RS00755.
- (Z)-Phenylacetaldehyde oxime <=> Benzyl cyanide + H2O in the cytosol. (Z)-phenylacetaldehyde-oxime hydro-lyase, encoded by WP_041777109.1 or BANAN_RS02990.
Subsystem: Cyanoamino acid metabolism

- 2-Carboxy-2,5-dihydro-5-oxofuran-2-acetate + H+ => 5-Oxo-4,5-dihydrofuran-2-acetate + CO2 in the cytosol. 4-carboxymuconolactone decarboxylase (EC 4.1.1.44), encoded by BANAN_RS00580 or BANAN_RS04310 or BANAN_RS00575.
Subsystem: Benzoate degradation

- 4-Methylmuconolactone <=> 3-Methylmuconolactone in the cytosol. 4-Carboxymethyl-4-methylbut-2-en-1,4-olide methylmutase, encoded by WP_014697473.1.
Subsystem: Toluene degradation

- Coproporphyrinogen III + 2 H+ + O2 => 2 CO2 + 2 H2O + Protoporphyrinogen IX in the cytosol. Coproporphyrinogen Oxidase (O2 Required) (EC 1.3.3.3), encoded by BANAN_RS04500.
Subsystem: Heme synthesis

- ATP + Ammonium + Peptide diphthine <=> ADP + H+ + Peptide diphthamide + phosphate in the cytosol. Diphthine:ammonia ligase (ADP-forming), encoded by WP_014697907.1.
Subsystem: Diphthamide synthesis

- Farnesyl diphosphate <=> alpha-Farnesene + Diphosphate in the cytosol. (2E,6E)-farnesyl-diphosphate diphosphate-lyase(alpha-farnesene-forming), encoded by WP_014697774.1 or BANAN_RS04665.
- ATP + (R)-mevalonate => (R)-5-phosphonatomevalonate(3-) + ADP + H+ in the cytosol. Mevalonate Kinase (ATP) Cytosol, encoded by BANAN_RS05850.
Subsystem: Squalene and cholesterol synthesis

- dTTP + D-Glucose 1-phosphate + H+ => dTDP-glucose(2-) + Diphosphate in the cytosol. Glucose-1-Phosphate Thymidylyltransferase (EC 2.7.7.24), encoded by WP_014698163.1 or BANAN_RS06760.
- dTDP-glucose(2-) => dTDP-4-dehydro-6-deoxy-alpha-D-glucose(2-) + H2O in the cytosol. DTDPglucose 4, 6-Dehydratase (EC 4.2.1.46), encoded by BANAN_RS06770 or WP_014698165.1.
Subsystem: Nucleotide sugar metabolism

- H2O + Lactulose => D-Fructose + D-Galactose in the cytosol. B-galactosidase (Lactulose), encoded by 703613.4.507_12.peg.
Subsystem: Heparan sulfate degradation

- ATP + L-glutamate + tRNA (Glu) => AMP + L-Glutamyl-tRNA(Glu) + Diphosphate in the cytosol. Glutamyl-tRNA synthetase (EC 6.1.1.17), encoded by BANAN_RS01225.
Subsystem: tRNA Charging

- H2O + NAD+ + trans-Citral <=> Geranic acid + 2 H+ + NADH in the cytosol. geranial:NAD+ oxidoreductase, encoded by WP_014697152.1 or BANAN_RS01110.
Subsystem: Geraniol degradation

- GTP + H2O => 7,8-dihydroneopterin 3-triphosphate(4-) + Formate + H+ in the cytosol. GTP Cyclohydrolase I (EC 3.5.4.16), no gene assigned.
Subsystem: Tetrahydrobiopterin metabolism

- gibberellin A1(1-) + H2O => GA2 + D-Galactose in the cytosol. Beta-Galactosidase (EC 3.2.1.23), encoded by WP_014697379.1 or BANAN_RS02490 or WP_014697201.1 or WP_014697374.1 or BANAN_RS01375.
Subsystem: Glycosphingolipid metabolism

- 3a,7a-Dihydroxy-5b-24-oxocholestanoyl-CoA + CoA => chenodeoxycholoyl coenzyme a + Propanoyl-CoA in the cytosol. Propanoyl Coenzyme A C-Acyltransferase cytosolic, encoded by WP_041777141.1 or BANAN_RS05610 or WP_014697103.1 or BANAN_RS00855.
- NAD+ + 5beta-cholestane-3alpha,7alpha,26-triol <=> H+ + NADH + 3alpha,7alpha-dihydroxy-5beta-cholestan-26-al in the cytosol. Alcohol Dehydrogenase Bile Acid Biosynthesis, encoded by WP_014697347.1 or BANAN_RS01995 or WP_014697971.1 or BANAN_RS00625 or BANAN_RS06445.
Subsystem: Bile acid synthesis

- Protein serine <=> [Protein]-D-serine in the cytosol. [Protein]-L-serine epimerase, encoded by BANAN_RS06220 or WP_014698063.1.
- ATP + Protein histidine => ADP + H+ + Protein N-pros-phosphohistidine in the cytosol. ATP:protein-L-histidine N(pi)-phosphotransferase, encoded by BANAN_RS04830 or WP_014697804.1.
Subsystem: Histone phosphorylation

- cis-2-Methyl-5-isopropylhexa-2,5-dienal + H2O + NAD+ <=> cis-2-Methyl-5-isopropylhexa-2,5-dienoic acid + 2 H+ + NADH in the cytosol. cis-2-Methyl-5-isopropylhexa-2,5-dienal dehydrogenase, encoded by BANAN_RS01110 or WP_014697152.1.
- H2O + NAD+ + trans-2-Methyl-5-isopropylhexa-2,5-dienal <=> 2 H+ + NADH + trans-2-Methyl-5-isopropylhexa-2,5-dienoic acid in the cytosol. trans-2-Methyl-5-isopropylhexa-2,5-dienal dehydrogenase, encoded by BANAN_RS01110 or WP_014697152.1.
Subsystem: Limonene and pinene degradation

- H2O + N-Methyl-2-oxoglutaramate <=> 2-Oxoglutarate + methylammonium in the cytosol. N-Methyl-2-oxoglutaramate methylamidohydrolase, encoded by WP_014697432.1 or WP_041776959.1.
Subsystem: Primary amine metabolism

- GT1b + H2O => N-acetylneuraminate + GD1b in the cytosol. Sialidase, Cytosol (Neu2), encoded by BANAN_RS00750 or BANAN_RS06365 or WP_014697084.1.
Subsystem: O-glycan degradation

- H2O + Diphosphate => H+ + 2 phosphate in the cytosol. Inorganic Diphosphatase (EC 3.6.1.1), encoded by WP_014698224.1 or BANAN_RS07100 or WP_041777134.1.
Subsystem: Oxidative phosphorylation

- ATP + Lipoate <=> lipoyl-AMP(1-) + Diphosphate in the cytosol. RE1944 (EC 2.3.1.65), encoded by BANAN_RS06695.
Subsystem: Lipoate metabolism

- L-arginine + Taurine <=> Ornithine + Taurocyamine in the cytosol. L-arginine:taurine amidinotransferase, encoded by BANAN_RS04215 or WP_014697685.1.
Subsystem: Taurine and hypotaurine metabolism

- Hydrogen peroxide + Reduced thioredoxin => 2 H2O + Oxidized thioredoxin in the cytosol. hydrogen peroxide reductase (thioredoxin) (EC 1.11.1.7), encoded by BANAN_RS06740 or WP_014698203.1.
Subsystem: ROS detoxification

- ATP + Dephospho-CoA + H+ <=> Adenine + 2-(5-triphosphoribosyl)-3-dephospho-CoA in the cytosol. triphosphoribosyl-dephospho-CoA synthase, encoded by WP_014697138.1 or BANAN_RS01035.
- H2O + Peptide-L-methionine + Oxidized thioredoxin <=> Peptide-L-methionine (R)-S-oxide + Reduced thioredoxin in the cytosol. Peptide-methionine thioredoxin-disulfide S-oxidoreductase, encoded by WP_014697868.1 or BANAN_RS05175.
Subsystem: Others